BILE ACID SYNTHESIS in an organism or community that the file does not name
Subsystem of AUG15_reduced_model_CF_ZeLa_P6_Bio144 (LewisLabUCSD/iCHO3K), a genome-scale metabolic model of an organism or community that the file does not name. It holds 49 reactions and 42 genes.

1. GMP synthase (r0301)
   atp c10h12n5o13p3 + ammonium + xanthosine 5'-phosphate => amp c10h12n5o7p + 2 H+ + diphosphate + gmp c10h12n5o8p  (cytosol)
   Genes: Gmps

2. Choloyl-CoA:glycine N-choloyltransferase (r0630), EC 2.3.1.65
   choloyl-coa(4-) + taurine c2h7no3s <=> CoA + taurocholic acid c26h45no7s  (cytosol)
   Genes: Baat

3. Cholesterol 25-Hydroxylase (CH25H)
   o2 + H+ + NADPH + chsterol c => h2o + NADP+ + 25-hydroxycholesterol  (endoplasmic reticulum)
   Genes: Ch25h

4. Cholest-5-ene-3beta,7alpha-diol:NAD+ 3-oxidoreductase Bile acid biosynthesis EC:1.1.1.181 (r0672)
   NADP+ + 25-hydroxycholesterol <=> H+ + NADPH + 7alpha-hydroxycholest-4-en-3-one  (endoplasmic reticulum)
   Genes: Hsd3b7

5. sterol 12-alpha-hydroxylase (P4508B11r), EC 1.14.13.95
   o2 + H+ + NADPH + 7alpha-hydroxycholest-4-en-3-one => h2o + NADP+ + 7alpha,12alpha-dihydroxycholest-4-en-3-one  (endoplasmic reticulum)
   Genes: LOC100770995

6. Active transport (r1025)
   h2o [endoplasmic reticulum] + atp c10h12n5o13p3 [endoplasmic reticulum] + 7alpha,12alpha-dihydroxycholest-4-en-3-one [endoplasmic reticulum] => H+ [endoplasmic reticulum] + adp c10h12n5o10p2 [endoplasmic reticulum] + phosphate [endoplasmic reticulum] + 7alpha,12alpha-dihydroxycholest-4-en-3-one [cytosol]

7. aldo-keto reductase family 1, member D1 (delta 4-3-ketosteroid-5-beta-reductase) (AKR1D2), EC 1.3.99.6
   H+ + NADPH + 7alpha,12alpha-dihydroxycholest-4-en-3-one => NADP+ + 7alpha,12alpha-dihydroxy-5beta-cholestan-3-one  (cytosol)
   Genes: Akr1d1

8. aldo-keto reductase family 1, member C4 (chlordecone reductase; 3-alpha hydroxysteroid dehydrogenase, type I; dihydrodiol dehydrogenase 4) (AKR1C42), EC 1.1.1.50
   H+ + NADH + 7alpha,12alpha-dihydroxy-5beta-cholestan-3-one => NAD+ + 3alpha,7alpha,12alpha-trihydroxy-5beta-cholestane  (cytosol)
   Genes: LOC100770100

9. GapFill-R04807
   H+ + o2 + NADPH + 3alpha,7alpha,12alpha-trihydroxy-5beta-cholestane <=> h2o + NADP+ + 5beta-Cholestane-3alpha,7alpha,12alpha,26-tetrol  (cytosol)
   Genes: LOC100751584

10. RE2625 (RE2625C)
   NAD+ + 5beta-Cholestane-3alpha,7alpha,12alpha,26-tetrol <=> H+ + NADH + (25R)-3alpha,7alpha,12alpha-trihydroxy-5beta-cholestan-26-al  (cytosol)

11. Aldehyde Dehydrogenase (NAD+) (RE3346C)
   2 H+ + NADH + 3alpha,7alpha,12alpha-trihydroxy-5beta-cholestanoate <=> h2o + NAD+ + (25R)-3alpha,7alpha,12alpha-trihydroxy-5beta-cholestan-26-al  (cytosol)
   Genes: Aldh9a1 or LOC100757371

12. Alpha-Methylacyl Coenzyme A Racemase (HMR_1635)
   (25r)-3alpha,7alpha,12alpha-trihydroxy-5beta-cholestan-26-oyl coenzyme a => (25s)-3alpha,7alpha,12alpha-trihydroxy-5beta-cholestan-26-oyl coenzyme a  (mitochondrion)
   Genes: LOC100758278

13. Acyl Coenzyme A Oxidase (HMR_1637)
   o2 + (25s)-3alpha,7alpha,12alpha-trihydroxy-5beta-cholestan-26-oyl coenzyme a => hydrogen peroxide + 3alpha,7alpha,12alpha-trihydroxy-5beta-cholest-24-enoyl coenzyme a  (mitochondrion)
   Genes: Acox3 or Acox1

14. Propanoyl Coenzyme A C-Acyltransferase (HMR_1653)
   CoA + 3a,7a,12a-trihydroxy-5b-24-oxocholestanoyl coenzyme a => propanoyl-coa + choloyl-coa(4-)  (mitochondrion)
   Genes: LOC100754813 or Scp2 or Myo5b

15. RE1834 (RE1834M)
   h2o + choloyl-coa(4-) <=> CoA + H+ + cholate c  (mitochondrion)
   Genes: LOC100772859 or Acot7

16. RE2649 (RE2649M)
   h2o + propanoyl-coa => CoA + H+ + propionate (n-c3:0)  (mitochondrion)
   Genes: LOC100753522 or Acot7

17. 5-beta-cholestane-3-alpha,7-alpha,12-alpha-triol 27-hydroxylase (P45027A12m)
   NADP+ + 5beta-Cholestane-3alpha,7alpha,12alpha,26-tetrol => H+ + NADPH + 3alpha,7alpha,12alpha-trihydroxy-5beta-cholestan-26-al  (mitochondrion)
   Genes: LOC100751584 and Fdx1 and Fdxr

18. 5-beta-cholestane-3-alpha,7-alpha,12-alpha-triol 27-hydroxylase (P45027A13m), EC 1.14.13.15
   h2o + NADP+ + 3alpha,7alpha,12alpha-trihydroxy-5beta-cholestan-26-al <=> 2 H+ + NADPH + 3alpha,7alpha,12alpha-trihydroxy-5beta-cholestanoate  (mitochondrion)
   Genes: LOC100751584 and Fdx1 and Fdxr

19. RE2626M
   5 H+ + 3 o2 + 6 reduced + (25R)-3alpha,7alpha,12alpha-trihydroxy-5beta-cholestan-26-al <=> 4 h2o + 3alpha,7alpha,12alpha-trihydroxy-5beta-cholestanoate + 6 oxidized  (mitochondrion)
   Genes: LOC100751584

20. RE1804M
   5 H+ [cytosol] + 3 o2 [cytosol] + 3alpha,7alpha,26-trihydroxy-5beta-cholestane [mitochondrion] + 6 reduced [cytosol] <=> 4 h2o [mitochondrion] + 6 oxidized [mitochondrion] + 3alpha,7alpha-dihydroxy-5beta-cholestan-26-al [mitochondrion]
   Genes: LOC100751584

21. RE2625M
   5 H+ [cytosol] + 3 o2 [cytosol] + 6 reduced [cytosol] + 5beta-Cholestane-3alpha,7alpha,12alpha,26-tetrol [mitochondrion] <=> 4 h2o [mitochondrion] + 6 oxidized [mitochondrion] + (25R)-3alpha,7alpha,12alpha-trihydroxy-5beta-cholestan-26-al [mitochondrion]
   Genes: LOC100751584

22. RE1807 (RE1807M)
   h2o + NADP+ + 3alpha,7alpha-dihydroxy-5beta-cholestan-26-al <=> 2 H+ + NADPH + 3alpha,7alpha-dihydroxy-5beta-cholestanate  (mitochondrion)
   Genes: LOC100751584 and Fdx1 and Fdxr

23. Aldehyde Dehydrogenase (NAD+) (RE3346M)
   2 H+ + NADH + 3alpha,7alpha,12alpha-trihydroxy-5beta-cholestanoate => h2o + NAD+ + (25R)-3alpha,7alpha,12alpha-trihydroxy-5beta-cholestan-26-al  (mitochondrion)
   Genes: Aldh2 or Aldh1b1 or Aldh7a1

24. 5-beta-cytochrome P450, family 27, subfamily A, polypeptide 1 (P45027A14m), EC 1.14.13.15
   H+ + o2 + NADPH + 3alpha,7alpha-dihydroxy-5beta-cholestane => h2o + NADP+ + 3alpha,7alpha,26-trihydroxy-5beta-cholestane  (mitochondrion)
   Genes: LOC100751584 and Fdx1 and Fdxr

25. alcohol dehydrogenase Bile acid biosynthesis EC:1.1.1.1 (r0739)
   NAD+ + 3alpha,7alpha,26-trihydroxy-5beta-cholestane <=> H+ + NADH + 3alpha,7alpha-dihydroxy-5beta-cholestan-26-al  (cytosol)
   Genes: LOC100767061 or Adh7 or Adh5

26. 3Alpha, 7Alpha-Dihydroxy-5Beta-Cholestan-26-Al:NAD+ Oxidoreductase Bile Acid Biosynthesis (r0688)
   h2o + NAD+ + 3alpha,7alpha-dihydroxy-5beta-cholestan-26-al <=> 2 H+ + NADH + 3alpha,7alpha-dihydroxy-5beta-cholestanate  (cytosol)
   Genes: LOC100757658 or Aldh2 or Aldh1b1 or Aldh9a1 or Aldh7a1

27. RE1796 (RE1796M)
   NAD+ + 20-hydroxycholesterol <=> H+ + NADH + 7alpha-hydroxycholest-4-en-3-one  (mitochondrion)
   Genes: LOC100770922

28. RE1810 (RE1810M)
   2 NADP+ + 3alpha,7alpha-dihydroxy-5beta-cholestane <=> 2 H+ + 2 NADPH + 7alpha-hydroxycholest-4-en-3-one  (mitochondrion)

29. Palmitoyl Coenzyme A Hydrolase (RE2649C)
   h2o + propanoyl-coa <=> H+ + CoA + propionate (n-c3:0)  (cytosol)
   Genes: LOC100753259 or LOC100753824 or Acot7 or Baat or LOC100756541 or Them5 or Them4 or LOC100772859 or LOC100773433 or LOC118238884

30. Very-long-chain-fatty-acid-CoA ligase (VLCSp), EC 6.2.1.7
   CoA + atp c10h12n5o13p3 + 3alpha,7alpha,12alpha-trihydroxy-5beta-cholestanoate => diphosphate + amp c10h12n5o7p + 3alpha,7alpha,12alpha-trihydroxy-5beta-cholestanoyl-coa  (peroxisome)
   Genes: Slc27a2

31. alpha-methylacyl-CoA racemase (AMACRp)
   3alpha,7alpha,12alpha-trihydroxy-5beta-cholestanoyl-coa => 3alpha,7alpha,12alpha-trihydroxy-5beta-cholestanoyl-coa(s)  (peroxisome)
   Genes: LOC100758278

32. acyl-Coenzyme A oxidase 2, branched chain (ACOX2x)
   o2 + FADH2 + 3alpha,7alpha,12alpha-trihydroxy-5beta-cholestanoyl-coa(s) => 2 h2o + FAD + 3alpha,7alpha,12alpha-trihydroxy-5beta-cholest-24-enoyl-coa  (peroxisome)
   Genes: Acox2

33. (24R,25R)-3alpha,7alpha,12alpha,24-tetrahydroxy-5beta-cholestanoyl- CoA hydro-lyase (r0744)
   h2o + 3alpha,7alpha,12alpha-trihydroxy-5beta-cholest-24-enoyl-coa => 3alpha,7alpha,12alpha,24-tetrahydroxy-5beta-cholestanoyl-coa  (peroxisome)
   Genes: Hsd17b4

34. hydroxysteroid (17-beta) dehydrogenase 4 (r0743)
   NAD+ + 3alpha,7alpha,12alpha,24-tetrahydroxy-5beta-cholestanoyl-coa => H+ + NADH + 3alpha,7alpha,12alpha-trihydroxy-5beta-24-oxocholestanoyl-coa  (peroxisome)
   Genes: Hsd17b4

35. peroxisomal thiolase 2 (SCPx), EC 2.3.1.176
   CoA + 3alpha,7alpha,12alpha-trihydroxy-5beta-24-oxocholestanoyl-coa => choloyl-coa(4-) + propanoyl-coa  (peroxisome)
   Genes: Scp2

36. bile acid Coenzyme A: amino acid N-acyltransferase (BAAT2x), EC 2.3.1.65
   taurine c2h7no3s + choloyl-coa(4-) => CoA + taurocholic acid c26h45no7s  (peroxisome)
   Genes: Baat

37. Propanoyl Coenzyme A:Acetyl Coenzyme A C-Acyltransferase Bile Acid Biosynthesis (r0698)
   4 H+ + chenodeoxycholoyl coenzyme a + propanoyl-coa => h2o + CoA + 3alpha,7alpha-dihydroxy-5beta-cholestanoyl-coa  (peroxisome)
   Genes: (Acaa2 and Hadhb) or (Hadhb and LOC100754813)

38. alpha-methylacyl-CoA oxidase (AMACR2p)
   0.5 o2 + 3alpha,7alpha-dihydroxy-5beta-cholestanoyl-coa => h2o + 3alpha,7alpha-dihydroxy-5beta-cholest-24-enoyl-coa  (peroxisome)
   Genes: Acox2 or LOC100758278

39. 3Alpha, 7Alpha, 12Alpha-Trihydroxy-5Beta-Cholest-24-Enoyl Coenzyme A Hydratase (HMR_1706)
   h2o + 3alpha,7alpha-dihydroxy-5beta-cholest-24-enoyl-coa => 3alpha,7alpha,24-trihydroxy-5beta-cholestanoyl-coa  (peroxisome)
   Genes: Hsd17b4

40. Hydroxysteroid (17-Beta) Dehydrogenase 4 (HSD17B412x)
   o2 + 2 H+ + 2 NADPH + 3alpha,7alpha,24-trihydroxy-5beta-cholestanoyl-coa => 3 h2o + 2 NADP+ + 3alpha,7alpha-dihydroxy-5beta-cholest-24-enoyl-coa  (peroxisome)
   Genes: Hsd17b4

41. hydroxysteroid (17-beta) dehydrogenase 4 (HSD17B42x)
   h2o + NADP+ + 3alpha,7alpha-dihydroxy-5beta-cholest-24-enoyl-coa => H+ + NADPH + 3alpha,7alpha-dihydroxy-5beta-24-oxocholestanoyl-coa  (peroxisome)
   Genes: Hsd17b4

42. peroxisomal thiolase 2 (SCP2x)
   CoA + 3alpha,7alpha-dihydroxy-5beta-24-oxocholestanoyl-coa => chenodeoxycholoyl coenzyme a + propanoyl-coa  (peroxisome)
   Genes: Scp2

43. 3Alpha, 7Alpha, 12Alpha-Trihydroxy-5Beta-Cholest-24-Enoyl Coenzyme A Hydratase (HMR_1708)
   NAD+ + 3alpha,7alpha,24-trihydroxy-5beta-cholestanoyl-coa => H+ + NADH + 3alpha,7alpha-dihydroxy-24-oxo-5beta-cholestanoyl coenzyme a  (peroxisome)
   Genes: Hsd17b4

44. Propanoyl Coenzyme A C-Acyltransferase (HMR_1710)
   CoA + 3alpha,7alpha-dihydroxy-24-oxo-5beta-cholestanoyl coenzyme a => chenodeoxycholoyl coenzyme a + propanoyl-coa  (peroxisome)
   Genes: LOC100754813 or Scp2 or Myo5b

45. Alpha-Methylacyl Coenzyme A Racemase (HMR_1703)
   3alpha,7alpha-dihydroxy-5beta-cholestanoyl-coa <=> 25(s)dhca coenzyme a  (peroxisome)
   Genes: LOC100758278

46. 3Alpha, 7Alpha, 12Alpha-Trihydroxy-5Beta-Cholestanoyl Coenzyme A 24-Hydroxylase (HMR_1704)
   o2 + 25(s)dhca coenzyme a => hydrogen peroxide + 3alpha,7alpha-dihydroxy-5beta-cholest-24-enoyl-coa  (peroxisome)
   Genes: Acox2

47. Propionyl Coenzyme A C2-Trimethyltridecanoyltransferase (RE1836X)
   o2 + CoA + 3alpha,7alpha-dihydroxy-5beta-cholestanoyl-coa => h2o + chenodeoxycholoyl coenzyme a + propanoyl-coa  (peroxisome)
   Genes: Scp2

48. hydroxysteroid (17-beta) dehydrogenase 4 (HSD17B4x)
   h2o + NADP+ + 3alpha,7alpha,12alpha-trihydroxy-5beta-cholest-24-enoyl-coa => H+ + NADPH + 3alpha,7alpha,12alpha-trihydroxy-5beta-24-oxocholestanoyl-coa  (peroxisome)
   Genes: Hsd17b4

49. acyl-Coenzyme A dehydrogenase family, member 9 Bile acid biosynthesis EC:1.3.3.6 (r0706)
   o2 + 3alpha,7alpha,12alpha-trihydroxy-5beta-cholestanoyl-coa => hydrogen peroxide + 3alpha,7alpha,12alpha-trihydroxy-5beta-cholest-24-enoyl-coa  (peroxisome)
   Genes: Acad9

Genes: Gmps, Baat, Hsd17b4, Acox2, LOC100770100, Akr1d1, LOC100758278, Ch25h, LOC100751584, Acox3, Acox1, LOC100754813, Scp2, Myo5b, Fdx1, Fdxr, LOC100770995, Hsd3b7, LOC100757658, Aldh2, Aldh1b1, Aldh9a1, Aldh7a1, Acaa2, Hadhb, Acad9, LOC100767061, Adh7, Adh5, LOC100770922, LOC100772859, Acot7, LOC100753259, LOC100753824, LOC100756541, Them5, Them4, LOC100773433, LOC118238884, LOC100753522, LOC100757371, Slc27a2